ecoli_k12 (kshitijtandon/fisabio-gapseq-workshop): formaldehyde oxidation II (glutathione-dependent)
Organism: an organism or community that the file does not name
4 reactions and 3 genes.

- H2O + S-Formylglutathione => H+ + GSH + Formate in the cytosol. S-Formylglutathione hydrolase (EC 3.1.2.12), encoded by NP_414889.1 or NP_416659.1. KEGG R00527; MetaNetX MNXR104357.
- GSH + Formaldehyde <=> S-(Hydroxymethyl)glutathione in the cytosol. S-(hydroxymethyl)glutathione synthase (EC 4.4.1.22), no gene assigned. KEGG R06982; MetaNetX MNXR99239.
- NAD + S-(Hydroxymethyl)glutathione => H+ + NADH + S-Formylglutathione in the cytosol. S-(hydroxymethyl)glutathione dehydrogenase (EC 1.1.1.284), encoded by NP_414890.1. KEGG R06983; MetaNetX MNXR99237.
- NADP + S-(Hydroxymethyl)glutathione => H+ + NADPH + S-Formylglutathione in the cytosol. S-(hydroxymethyl)glutathione:NADP+ oxidoreductase (EC 1.1.1.284), encoded by NP_414890.1. KEGG R07140; MetaNetX MNXR110840.